Histidine metabolism in Homo sapiens
Subsystem of blankName (saracardoso/Metabolic_Models), a genome-scale metabolic model of Homo sapiens. It holds 15 reactions and 45 genes.

- 5-formiminotetrahydrofolate + glutamate ⇌ H+ + N-formimino-L-glutamate + THF in the cytosol. MAR04658 (EC 2.1.2.5), encoded by FTCD. PMID 10773664, 13672973, 14697341, 15272307, 7050870, 9677387.
- 4-aminobutyrate + ATP + histidine → AMP + H+ + homocarnosine + PPi in the cytosol. Formation of homocarnosine (EC 6.3.2.11), encoded by CARNS1. PMID 448355, 487087.
- H2O + homocarnosine → 4-aminobutyrate + histidine in the cytosol. Hydrolysis of homocarnosine (EC 3.4.13.18, 3.4.13.20), encoded by CNDP2 or CNDP1. PMID 2334521, 4026801.
- H+ + histidine → CO2 + histamine in the cytosol. MAR04428 (EC 4.1.1.22, 4.1.1.28), encoded by DDC or HDC. PMID 11513473, 6778871. Closed in the default model.
- histamine + SAM → H+ + N-methylhistamine + SAH in the cytosol. MAR04429 (EC 2.1.1.8), encoded by HNMT.
- H2O + N-methylhistamine + O2 → H+ + H2O2 + methylimidazole-acetaldehyde + NH3 in the cytosol. MAR04430 (EC 1.4.3.4), encoded by AOC1 or MAOB or AOC3 or AOC2 or MAOA.
- H2O + methylimidazole-acetaldehyde + NAD+ → 2 H+ + methylimidazoleacetic acid + NADH in the cytosol. MAR04431 (EC 1.2.1.5), encoded by ALDH3B1 or ALDH3A1 or ALDH3B2 or ALDH1A3.
- H2O + histamine + O2 → H+ + H2O2 + imidazole-4-acetaldehyde + NH3 in the cytosol. MAR08783 (EC 1.4.3.6, 1.4.3.21, 1.4.3.22), encoded by AOC1 or AOC3 or AOC2.
- H2O + imidazole-4-acetaldehyde + NAD+ → 2 H+ + imidazole-4-acetate + NADH in the cytosol. MAR08784 (EC 1.2.1.3), encoded by ALDH3A2 or ALDH2 or ALDH1B1 or ALDH9A1 or ALDH7A1.
- histidine → H+ + NH3 + urocanate in the cytosol. MAR04437 (EC 4.3.1.3), encoded by HAL. PMID 9432011. Closed in the default model.
- H2O + urocanate → 4-imidazolone-5-propanoate in the cytosol. MAR04712 (EC 4.2.1.49), encoded by UROC1. PMID 14702039.
- 4-imidazolone-5-propanoate + H2O → H+ + N-formimino-L-glutamate in the cytosol. MAR04660 (EC 3.5.2.7), encoded by AMDHD1. PMID 13739526, 13914653.
- histidine + SAM ⇌ H+ + SAH + 3-Methylhistidine in the cytosol. Formation of Methyl-Histidine (EC 2.1.1.-), no gene assigned. PMID 21962087.
- acetyl-CoA + S-[2-carboxy-1-(1H-imidazol-4-yl)ethyl]-L-cysteine → CoA + H+ + N-acetyl-S-[2-carboxy-1-(1H-imidazol-4-yl)ethyl]-L-cysteine in the cytosol. MAR05338 (EC 2.3.1.199), encoded by ELOVL5 or ELOVL1 or ELOVL4 or ELOVL3 or ELOVL7 or ELOVL6 or ELOVL2. PMID 8898873, 11669511. Closed in the default model.
- H2O + N-acetyl-S-[2-carboxy-1-(1H-imidazol-4-yl)ethyl]-L-cysteine → acetate + S-[2-carboxy-1-(1H-imidazol-4-yl)ethyl]-L-cysteine in the cytosol. MAR05339 (EC 3.5.1.-), encoded by SIRT2 or SIRT6 or ACER3 or SIRT1 or SIRT5 or OARD1 or ACY3 or MACROD1 or NAAA or SIRT3 or NTAQ1 or NTAN1 or MACROD2 or SIRT7. PMID 11669511, 8898873. Closed in the default model.

Genes: CARNS1, CNDP2, CNDP1, DDC, HDC, HNMT, AOC1, MAOB, AOC3, AOC2, MAOA, ALDH3B1, ALDH3A1, ALDH3B2, ALDH1A3, HAL, FTCD, AMDHD1, UROC1, ELOVL5, ELOVL1, ELOVL4, ELOVL3, ELOVL7, ELOVL6, ELOVL2, SIRT2, SIRT6, ACER3, SIRT1, SIRT5, OARD1, ACY3, MACROD1, NAAA, SIRT3, NTAQ1, NTAN1, MACROD2, SIRT7, ALDH3A2, ALDH2, ALDH1B1, ALDH9A1, ALDH7A1